Path2Models BMID000000142548: Starch and sucrose metabolism
Organism: Lactobacillus plantarum ZJ316
21 reactions and 24 genes.
The model assigns no subsystems; reactions are grouped by the KEGG pathway of their KEGG reaction, so a group may be only a fragment of its pathway. Arrows are two-way because the pipeline did not curate directions.

1. alpha-D-Glucose 6-phosphate ketol-isomerase, EC 5.3.1.9
   beta-D-fructofuranose 6-phosphate(2-) <-> alpha-D-glucose 6-phosphate(2-)  (intracellular)
   Genes: zj316_2433

2. alpha-D-Glucose 1-phosphate 1,6-phosphomutase, EC 5.4.2.10, 5.4.2.2, 5.4.2.5, 5.4.2.6, 5.4.2.8
   alpha-D-glucose 6-phosphate(2-) <-> alpha-D-glucose 1-phosphate(2-)  (intracellular)
   Genes: zj316_0825

3. UTP:alpha-D-glucose-1-phosphate uridylyltransferase, EC 2.7.7.9
   H(+) + diphosphate(3-) + UDP-D-glucose(2-) <-> H(+) + UTP (3-) + alpha-D-glucose 1-phosphate(2-)  (intracellular)
   Genes: zj316_0818

4. ATP:alpha-D-glucose-1-phosphate adenylyltransferase, EC 2.7.7.27
   H(+) + ATP + alpha-D-glucose 1-phosphate(2-) <-> diphosphate(3-) + ADP-D-glucose  (intracellular)
   Genes: zj316_0246 or zj316_0247

5. ADP-glucose:1,4-alpha-D-glucan 4-alpha-D-glucosyltransferase, EC 2.4.1.21
   linear maltodextrin + ADP <-> ADP-D-glucose + linear maltodextrin  (intracellular)
   Genes: zj316_0248

6. 1,4-alpha-D-Glucan:1,4-alpha-D-glucan 6-alpha-D-(1,4-alpha-D-glucano)-transferase, EC 2.4.1.18
   linear maltodextrin <-> starch  (intracellular)
   Genes: zj316_0245

7. 1,4-alpha-D-Glucan:orthophosphate alpha-D-glucosyltransferase, EC 2.4.1.1
   linear maltodextrin + alpha-D-glucose 1-phosphate(2-) <-> starch + phosphate  (intracellular)
   Genes: zj316_0249

8. 1,4-alpha-D-Glucan glucohydrolase, EC 3.2.1.10, 3.2.1.3
   starch + H2O <-> starch + alpha-D-glucose  (intracellular)
   Genes: zj316_0395 or zj316_0398

9. ATP:alpha-D-glucose 6-phosphotransferase, EC 2.7.1.1, 2.7.1.2
   H(+) + alpha-D-glucose 6-phosphate(2-) + ADP <-> ATP + alpha-D-glucose  (intracellular)
   Genes: zj316_1571

10. sucrose alpha-glucohydrolase, EC 3.2.1.20, 3.2.1.21, 3.2.1.22, 3.2.1.26, 3.2.1.48
   sucrose + H2O <-> beta-D-fructofuranose + alpha-D-glucose  (intracellular)
   Genes: zj316_0149 or zj316_0377 or zj316_3053 or zj316_0393

11. maltose glucohydrolase, EC 3.2.1.20
   maltose + H2O <-> 2 alpha-D-glucose  (intracellular)
   Genes: zj316_0149 or zj316_0377 or zj316_3053

12. Isomaltose 6-alpha-D-glucanohydrolase, EC 3.2.1.10, 3.2.1.21
   H2O + isomaltose <-> D-glucopyranose + alpha-D-glucose  (intracellular)
   Genes: zj316_0395 or zj316_0398

13. alpha-D-Glucose 6-phosphate phosphohydrolase, EC 3.1.3.9
   H2O + alpha-D-glucose 6-phosphate(2-) <-> phosphate + alpha-D-glucose  (intracellular)
   Genes: zj316_1571

14. alpha,alpha-Trehalose-6-phosphate phosphoglucohydrolase, EC 3.2.1.122, 3.2.1.93
   H2O + alpha,alpha-trehalose 6-phosphate(2-) <-> D-glucopyranose + beta-D-glucose 6-phosphate(2-)  (intracellular)
   Genes: zj316_0462

15. Maltose:phosphate 1-beta-D-glucosyltransferase, EC 2.4.1.8
   maltose + phosphate <-> D-glucopyranose + beta-D-glucose 1-phosphate(2-)  (intracellular)
   Genes: zj316_0384 or zj316_1722

16. 1,4-alpha-D-Glucan:1,4-alpha-D-glucan 4-alpha-D-glycosyltransferase, EC 2.4.1.25
   maltose <-> D-glucopyranose + linear maltodextrin  (intracellular)
   Genes: zj316_0149 or zj316_0377 or zj316_3053

17. ATP:D-fructose 6-phosphotransferase, EC 2.7.1.1, 2.7.1.4
   H(+) + ADP + beta-D-fructofuranose 6-phosphate(2-) <-> beta-D-fructofuranose + ATP  (intracellular)
   Genes: zj316_0390 or zj316_3063

18. Sucrose 6-phosphate fructohydrolase, EC 3.2.1.26, 3.2.1.-
   H2O + Sucrose 6-phosphate <-> beta-D-fructofuranose + alpha-D-glucose 6-phosphate(2-)  (intracellular)
   Genes: zj316_0393

19. protein-Npi-phospho-L-histidine:sugar phosphotransferase, EC 2.7.1.69
   2 H(+) + Sucrose 6-phosphate + Protein histidine <-> sucrose + Protein N(pi)-phospho-L-histidine  (intracellular)
   Genes: zj316_0392 or zj316_3052

20. R02780, EC 2.7.1.69
   2 H(+) + alpha,alpha-trehalose 6-phosphate(2-) + Protein histidine <-> alpha,alpha-trehalose + Protein N(pi)-phospho-L-histidine  (intracellular)
   Genes: zj316_0927 or zj316_2857

21. Protein-N(pai)-phosphohistidine:sugar N(pai)-phosphotransferase, EC 2.7.1.69
   2 H(+) + maltose 6'-phosphate(2-) + Protein histidine <-> maltose + Protein N(pi)-phospho-L-histidine  (intracellular)
   Genes: zj316_0927 or zj316_2857